# Cardiolipin Biosynthesis CL(i-13:0/21:0/21:0/i-24:0) (SMP0339188, PW344926)

Organism: Mus musculus
Category: Metabolite Pathway / Metabolic
Propagated by homology from PW254841

## Summary
Cardiolipin (CL) is an important component of the inner mitochondrial membrane where it constitutes about 20% of the total lipid composition. It is essential for the optimal function of numerous enzymes that are involved in mitochondrial energy metabolism (Wikipedia). Cardiolipin biosynthesis occurs mainly in the mitochondria, but there also exists an alternative synthesis route for CDP-diacylglycerol that takes place in the endoplasmic reticulum. This second route may supplement this pathway. All membrane-localized enzymes are coloured dark green in the image. First, dihydroxyacetone phosphate (or glycerone phosphate) from glycolysis is used by the cytosolic enzyme glycerol-3-phosphate dehydrogenase [NAD(+)] to synthesize sn-glycerol 3-phosphate. Second, the mitochondrial outer membrane enzyme glycerol-3-phosphate acyltransferase esterifies an acyl-group to the sn-1 position of sn-glycerol 3-phosphate to form 1-acyl-sn-glycerol 3-phosphate (lysophosphatidic acid or LPA). Third, the enzyme 1-acyl-sn-glycerol-3-phosphate acyltransferase converts LPA into phosphatidic acid (PA or 1,2-diacyl-sn-glycerol 3-phosphate) by esterifying an acyl-group to the sn-2 position of the glycerol backbone. PA is then transferred to the inner mitochondrial membrane to continue cardiolipin synthesis. Fourth, magnesium-dependent phosphatidate cytidylyltransferase catalyzes the conversion of PA into CDP-diacylglycerol. Fifth, CDP-diacylglycerol--glycerol-3-phosphate 3-phosphatidyltransferase synthesizes phosphatidylglycerophosphate (PGP). Sixth, phosphatidylglycerophosphatase and protein-tyrosine phosphatase dephosphorylates PGP to form phosphatidylglycerol (PG). Last, cardiolipin synthase catalyzes the synthesis of cardiolipin by transferring a phosphatidyl group from a second CDP-diacylglycerol to PG. It requires a divalent metal cation cofactor.

## Proteins
Glycerol-3-phosphate dehydrogenase [NAD(+)], cytoplasmic (Gpd1, P13707); Glycerol-3-phosphate dehydrogenase [NAD(+)], cytoplasmic (Gpd1, Q5DTS5); 1-Acyl-sn-glycerol-3-phosphate acyltransferase epsilon (Agpat5, Q9D1E8); 1-acyl-sn-glycerol-3-phosphate acyltransferase epsilon (Agpat5, Q8CGN6); Phosphatidate cytidylyltransferase 2 (Cds2, Q99L43); Phosphatidate cytidylyltransferase 2 (Cds2, Q6NSU1); CDP-diacylglycerol--glycerol-3-phosphate 3-phosphatidyltransferase, mitochondrial (Pgs1, Q8BHF7); CDP-diacylglycerol--glycerol-3-phosphate 3-phosphatidyltransferase, mitochondrial (Pgs1, Q8R4R7); Phosphatidylglycerophosphatase and protein-tyrosine phosphatase 1 (Ptpmt1, Q66GT5); Phosphatidylglycerophosphatase and protein-tyrosine phosphatase 1 (Ptpmt1, Q9D622); Glycerol-3-phosphate acyltransferase; Cardiolipin synthase

## Genes in the diagram
Gpam, Crls1

## Metabolites
Coenzyme A; Cytidine monophosphate; Cytidine triphosphate; Dihydroxyacetone phosphate; Glycerol 3-phosphate; Heneicosanoyl-CoA; Hydrogen Ion; Isotridecanoyl-CoA; LysoPA(i-13:0/0:0); NAD; NADH; PG(16:0/16:0); Phosphate; Pyrophosphate; Water

## Reactions among these elements
1. Dihydroxyacetone phosphate + NADH => Glycerol 3-phosphate + NAD; enzyme: Glycerol-3-phosphate dehydrogenase [NAD(+)], cytoplasmic (Gpd1)
2. Isotridecanoyl-CoA + Glycerol 3-phosphate => Coenzyme A + LysoPA(i-13:0/0:0); enzyme: Glycerol-3-phosphate acyltransferase

## References
PMID 3027100, PMID 3755721, PMID 3015943, PMID 1721057, PMID 16682971, PMID 16141072